One subsystem of Gut microbiome atlas model msp_0546, a genome-scale metabolic model of [Clostridium] sp. CAG:245 & CIM:MAG 941 (metagenomic species pangenome msp_0546): 9 reactions.
The model file names no subsystems; reactions are grouped by the subsystem or pathway that their identifiers have in BiGG, VMH, KEGG or MetaCyc, so a group may be only a fragment of its pathway.

- ATP + Toxopyrimidine => ADP + 4-Amino-5-phosphomethyl-2-methylpyrimidine in the cytosol. ATP:4-amino-5-hydroxymethyl-2-methylpyrimidine 5-phosphotransferase (EC 2.7.1.49), no gene assigned.
- ATP + 4-Amino-5-phosphomethyl-2-methylpyrimidine <=> ADP + 4-Amino-2-methyl-5-diphosphomethylpyrimidine in the cytosol. ATP:4-amino-2-methyl-5-phosphomethylpyrimidine phosphotransferase (EC 2.7.4.7), no gene assigned.
- H+ + 4-Methyl-5--2-phosphoethyl-thiazole + 4-Amino-2-methyl-5-diphosphomethylpyrimidine <=> PPi + Thiamine phosphate in the cytosol. 2-Methyl-4-amino-5-hydroxymethylpyrimidine-diphosphate:4-methyl-5- (EC 2.5.1.3), no gene assigned.
- H2O + Thiamine phosphate => Phosphate + H+ + Thiamin in the cytosol. thiamin phosphatase, extracellular (EC 3.1.3.-, 3.1.3.2), no gene assigned.
- ATP + Thiamin => AMP + TPP in the cytosol. ATP:thiamin pyrophosphotransferase (EC 2.7.6.2), no gene assigned.
- H2O + TPP => Phosphate + H+ + Thiamine phosphate in the cytosol. Thiamin diphosphate phosphohydrolase (EC 3.6.1.15), no gene assigned.
- ATP + 4-Methyl-5--2-hydroxyethyl-thiazole => ADP + 4-Methyl-5--2-phosphoethyl-thiazole in the cytosol. ATP:4-methyl-5-(2-hydroxyethyl)-thiazole 2-phosphotransferase (EC 2.7.1.50), no gene assigned.
- Pyruvate + H+ + Glyceraldehyde3-phosphate => CO2 + 1-deoxy-D-xylulose5-phosphate in the cytosol. 1-Deoxy-D-xylulose-5-phosphate pyruvate-lyase (carboxylating) (EC 2.2.1.7), no gene assigned.
- L-Cysteine + C15811 <=> L-Alanine + C15812 in the cytosol. L-cysteine:[ThiI] sulfurtransferase (EC 2.8.1.7), no gene assigned.

Subsystem: Thiamine metabolism